Achromobacter xylosoxidans GCA_013413495.1 (cristalzucsd/Achromobacter_xylosoxidans): Tyrosine, Tryptophan, and Phenylalanine Metabolism
Organism: Achromobacter xylosoxidans
22 reactions and 40 genes.
The model file names no subsystems; reactions are grouped by the subsystem or pathway that their identifiers have in BiGG, VMH, KEGG or MetaCyc, so a group may be only a fragment of its pathway.

reaction | equation | compartment | EC | gene rule | PMID
DDPA: 3-deoxy-D-arabino-heptulosonate 7-phosphate synthetase | Phosphoenolpyruvate + D-Erythrose 4-phosphate + H2O → Phosphate + 2-Dehydro-3-deoxy-D-arabino-heptonate 7-phosphate | cytoplasm | 2.5.1.54 | G_NYS13851__46__1 [NYS13851.1] or G_NYS12671__46__1 [NYS12671.1] | -
DHQS: 3-dehydroquinate synthase | 2-Dehydro-3-deoxy-D-arabino-heptonate 7-phosphate → Phosphate + 3-Dehydroquinate | cytoplasm | 4.2.3.4 | G_NYS15018__46__1 [NYS15018.1] | -
DHQTi: 3-dehydroquinate dehydratase, irreversible | 3-Dehydroquinate → 3-Dehydroshikimate + H2O | cytoplasm | 4.2.1.10 | G_NYS15632__46__1 [NYS15632.1] | -
SHK3Dr: Shikimate dehydrogenase | H+ + 3-Dehydroshikimate + NADPH ⇌ Shikimate + NADP+ | cytoplasm | 1.1.1.25, 1.1.1.282 | G_NYS15621__46__1 [NYS15621.1] or G_NYS15621__46__1 [NYS15621.1] or G_NYS11308__46__1 [NYS11308.1] or G_NYS15413__46__1 [NYS15413.1] | -
SHKK: Shikimate kinase | Shikimate + ATP → H+ + ADP + Shikimate 5-phosphate | cytoplasm | 2.7.1.71 | G_NYS15019__46__1 [NYS15019.1] | -
PSCVT: 3-phosphoshikimate 1-carboxyvinyltransferase | Phosphoenolpyruvate + Shikimate 5-phosphate ⇌ Phosphate + 5-O-(1-Carboxyvinyl)-3-phosphoshikimate | cytoplasm | 2.5.1.19 | G_NYS13681__46__1 [NYS13681.1] | -
CHORS: Chorismate synthase | 5-O-(1-Carboxyvinyl)-3-phosphoshikimate → Phosphate + Chorismate | cytoplasm | 4.2.3.5 | G_NYS16447__46__1 [NYS16447.1] | -
ANS: Anthranilate synthase | Chorismate + L-Glutamine → H+ + L-Glutamate + Anthranilate + Pyruvate | cytoplasm | 4.1.3.27 | G_NYS14286__46__1 [NYS14286.1] and (G_NYS14287__46__1 [NYS14287.1] or G_NYS14287__46__1 [NYS14287.1] or G_NYS14287__46__1 [NYS14287.1]) | -
ANPRT: Anthranilate phosphoribosyltransferase | Anthranilate + 5-Phospho-alpha-D-ribose 1-diphosphate → N-(5-Phospho-D-ribosyl)anthranilate + Diphosphate | cytoplasm | 2.4.2.18 | G_NYS14285__46__1 [NYS14285.1] | -
PRAIi: Phosphoribosylanthranilate isomerase (irreversible) | N-(5-Phospho-D-ribosyl)anthranilate → 1-(2-Carboxyphenylamino)-1-deoxy-D-ribulose 5-phosphate | cytoplasm | 5.3.1.24 | G_NYS16147__46__1 [NYS16147.1] or G_NYS16147__46__1 [NYS16147.1] | -
IGPS: Indole-3-glycerol-phosphate synthase | H+ + 1-(2-Carboxyphenylamino)-1-deoxy-D-ribulose 5-phosphate → C'-(3-Indolyl)-glycerol 3-phosphate + H2O + CO2 | cytoplasm | 4.1.1.48 | G_NYS14284__46__1 [NYS14284.1] | -
TRPS3: Tryptophan synthase (indoleglycerol phosphate) | C'-(3-Indolyl)-glycerol 3-phosphate → Glyceraldehyde 3-phosphate + Indole | cytoplasm | 4.1.2.8, 4.2.1.20 | (G_NYS11865__46__1 [NYS11865.1] or G_NYS13510__46__1 [NYS13510.1]) and (G_NYS13511__46__1 [NYS13511.1] or G_NYS11866__46__1 [NYS11866.1]) | -
TRPAS2: Tryptophanase (L-tryptophan) | L-Tryptophan + H2O ⇌ Ammonium + Indole + Pyruvate | cytoplasm | 4.1.99.1 | G_NYS13732__46__1 [NYS13732.1] | -
TRPS2: Tryptophan synthase (indole) | L-Serine + Indole → L-Tryptophan + H2O | cytoplasm | 4.2.1.122, 4.2.1.20 | (G_NYS13510__46__1 [NYS13510.1] or G_NYS11865__46__1 [NYS11865.1]) and (G_NYS13511__46__1 [NYS13511.1] or G_NYS11866__46__1 [NYS11866.1]) | -
TRPS1: Tryptophan synthase (indoleglycerol phosphate) | L-Serine + C'-(3-Indolyl)-glycerol 3-phosphate → Glyceraldehyde 3-phosphate + L-Tryptophan + H2O | cytoplasm | 4.2.1.20 | (G_NYS13510__46__1 [NYS13510.1] or G_NYS11865__46__1 [NYS11865.1]) and (G_NYS13511__46__1 [NYS13511.1] or G_NYS11866__46__1 [NYS11866.1]) | -
PHETA1: Phenylalanine transaminase | 2-Oxoglutarate + L-Phenylalanine ⇌ Phenylpyruvate + L-Glutamate | cytoplasm | 2.6.1.57, 2.6.1.5, 2.6.1.9, 2.6.1.1 | G_NYS17180__46__1 [NYS17180.1] or G_NYS13272__46__1 [NYS13272.1] or G_NYS16003__46__1 [NYS16003.1] or G_NYS12317__46__1 [NYS12317.1] or G_NYS12425__46__1 [NYS12425.1] or G_NYS12425__46__1 [NYS12425.1] or G_NYS12270__46__1 [NYS12270.1] or G_NYS11789__46__1 [NYS11789.1] or G_NYS11518__46__1 [NYS11518.1] or G_NYS11340__46__1 [NYS11340.1] or G_NYS16787__46__1 [NYS16787.1] or G_NYS16787__46__1 [NYS16787.1] or G_NYS15554__46__1 [NYS15554.1] or G_NYS15114__46__1 [NYS15114.1] or G_NYS13679__46__1 [NYS13679.1] or G_NYS11765__46__1 [NYS11765.1] or G_NYS14108__46__1 [NYS14108.1] or G_NYS16481__46__1 [NYS16481.1] | -
TYRTA: Tyrosine transaminase | 2-Oxoglutarate + L-Tyrosine ⇌ 3-(4-Hydroxyphenyl)pyruvate + L-Glutamate | cytoplasm | 2.6.1.57, 2.6.1.5, 2.6.1.9, 2.6.1.1 | G_NYS11765__46__1 [NYS11765.1] or G_NYS13248__46__1 [NYS13248.1] | -
PPNDH: Prephenate dehydratase | H+ + Prephenate ⇌ Phenylpyruvate + H2O + CO2 | cytoplasm | 4.2.1.91, 4.2.1.51 | G_NYS11947__46__1 [NYS11947.1] | -
CHORM: Chorismate mutase | Chorismate → Prephenate | cytoplasm | 5.4.99.5 | G_NYS13678__46__1 [NYS13678.1] | -
PPND: Prephenate dehydrogenase | NAD+ + Prephenate → 3-(4-Hydroxyphenyl)pyruvate + NADH + CO2 | cytoplasm | 1.3.1.12 | G_NYS13680__46__1 [NYS13680.1] | -
QUINDH: Quinate dehydrogenase | NAD+ + Quinate → 2 H+ + 3-Dehydroquinate + NADH | cytoplasm | 1.1.1.24, 1.1.1.282 | G_NYS15413__46__1 [NYS15413.1] | -
QUINDHyi: Quinate dehydrogenase (NADP) | NADP+ + Quinate → 2 H+ + 3-Dehydroquinate + NADPH | cytoplasm | - | G_NYS15413__46__1 [NYS15413.1] | -